Citrate cycle (TCA cycle) in Pseudomonas aeruginosa
Subsystem of Pseudomonas_aeruginosa_F5677_SEED_model (liaochen1988/Source_code_for_Pseudomonas_Metabolomics_Paper), a genome-scale metabolic model of Pseudomonas aeruginosa. It holds 10 reactions and 14 genes.
The model file names no subsystems; reactions are grouped by the subsystem or pathway that their identifiers have in BiGG, VMH, KEGG or MetaCyc, so a group may be only a fragment of its pathway.

1. Succinate:CoA ligase (ADP-forming) (rxn00285_c0), EC 6.2.1.5
   ATP + CoA + Succinate <=> ADP + Phosphate + Succinyl-CoA  (cytosol_0)
   Genes: fig|287.6612.peg.3834 and fig|287.6612.peg.3833

2. succinyl-CoA:enzyme N6-(dihydrolipoyl)lysine S-succinyltransferase (rxn01872_c0), EC 2.3.1.61
   Succinyl-CoA + Dihydrolipoamide <=> CoA + S-Succinyldihydrolipoamide  (cytosol_0)
   Genes: fig|287.6612.peg.3836

3. 3-Carboxy-1-hydroxypropyl-ThPP:lipoamde (rxn02376_c0), EC 1.2.4.2
   Lipoamide + 3-Carboxy-1-hydroxypropyl-ThPP <=> TPP + S-Succinyldihydrolipoamide  (cytosol_0)
   Genes: fig|287.6612.peg.3837 or fig|287.6612.peg.6040

4. 2-Oxoglutarate:Thiamin diphosphate 2-oxidoreductase(decarboxylating (rxn00441_c0), EC 1.2.4.2
   2-Oxoglutarate + TPP + H+ => CO2 + 3-Carboxy-1-hydroxypropyl-ThPP  (cytosol_0)
   Genes: fig|287.6612.peg.3837 or fig|287.6612.peg.6040

5. S malate hydro lyase fumarate forming (rxn00799_c0), EC 4.2.1.2
   L-Malate <=> H2O + Fumarate  (cytosol_0)
   Genes: fig|287.6612.peg.4866 or (fig|287.6612.peg.5006 or fig|287.6612.peg.4608)

6. Isocitrate:NADP+ oxidoreductase (decarboxylating) (rxn01387_c0), EC 1.1.1.42
   NADP + Isocitrate <=> NADPH + H+ + Oxalosuccinate  (cytosol_0)
   Genes: fig|287.6612.peg.2581 or fig|287.6612.peg.2582

7. oxalosuccinate carboxy lyase 2 oxoglutarate forming (rxn00199_c0), EC 1.1.1.42, 4.1.1.-
   H+ + Oxalosuccinate => CO2 + 2-Oxoglutarate  (cytosol_0)
   Genes: fig|287.6612.peg.2581 or fig|287.6612.peg.2582

8. isocitrate hydro lyase cis aconitate forming (rxn01388_c0), EC 4.2.1.3
   Isocitrate <=> H2O + cis-Aconitate  (cytosol_0)
   Genes: fig|287.6612.peg.3626 or ((fig|287.6612.peg.3864 or fig|287.6612.peg.3626) and fig|287.6612.peg.3864)

9. citrate hydro lyase cis aconitate forming (rxn00974_c0), EC 4.2.1.3, 4.2.1.4
   Citrate <=> H2O + cis-Aconitate  (cytosol_0)
   Genes: fig|287.6612.peg.3626 or ((fig|287.6612.peg.3864 or fig|287.6612.peg.3626) and fig|287.6612.peg.3864)

10. acetyl CoA oxaloacetate C acetyltransferase thioester hydrolysing (rxn00256_c0), EC 2.3.3.1, 2.3.3.16, 2.3.3.3
   H2O + Acetyl-CoA + Oxaloacetate => CoA + H+ + Citrate  (cytosol_0)
   Genes: fig|287.6612.peg.3842 or fig|287.6612.peg.1306

Genes: fig|287.6612.peg.2581, fig|287.6612.peg.2582, fig|287.6612.peg.3837, fig|287.6612.peg.6040, fig|287.6612.peg.3836, fig|287.6612.peg.3834, fig|287.6612.peg.3833, fig|287.6612.peg.4866, fig|287.6612.peg.5006, fig|287.6612.peg.4608, fig|287.6612.peg.3626, fig|287.6612.peg.3864, fig|287.6612.peg.3842, fig|287.6612.peg.1306